One subsystem of SRR9220617.asm1 (Gibbons-Lab/2021_microbiome_course_data), a genome-scale metabolic model of an organism or community that the file does not name: 11 reactions and 16 genes.
The model file names no subsystems; reactions are grouped by the subsystem or pathway that their identifiers have in BiGG, VMH, KEGG or MetaCyc, so a group may be only a fragment of its pathway.

- 3-Methylbut-2-enoyl-CoA + ATP + Bicarbonate => 3-Methylglutaconyl-CoA + ADP + H+ + Phosphate in the cytosol. Methylcrotonoyl-CoA carboxylase (EC 6.4.1.4), encoded by k141_124_232. KEGG R04138; MetaNetX MNXR101411.
- 3-Methylglutaconyl-CoA + H2O <=> Hydroxymethylglutaryl CoA in the cytosol. Methylglutaconyl-CoA hydratase (EC 4.2.1.18), encoded by k141_139_210 or k141_165_65. MetaNetX MNXR101513.
- 3-Methylbut-2-enoyl-CoA + ATP + Bicarbonate => 3-Methylglutaconyl-CoA + ADP + Phosphate + H+ in the cytosol. MCTC_1, encoded by k141_26_60.
- 4-Methyl-2-oxopentanoate + CoA + NAD+ <=> CO2 + Isovaleryl-CoA + NADH in the cytosol. 2-oxoisovalerate dehydrogenase (acylating; 4-methyl-2-oxopentaoate) (EC 1.2.1.25), encoded by (k141_134_184 and k141_86_278) or (k141_134_184 and k141_98_82) or (k141_86_278 and k141_86_279). Rhea 25177, 25178; KEGG R01651; MetaNetX MNXR102172.
- 3-Methyl-2-oxobutanoate + CoA + NAD+ => CO2 + Isobutyryl-CoA + NADH in the cytosol. 2-oxoisovalerate dehydrogenase (acylating; 3-methyl-2-oxobutanoate) (EC 1.2.1.25), encoded by (k141_134_184 and k141_86_278) or (k141_134_184 and k141_98_82) or (k141_86_278 and k141_86_279). Rhea 13997, 13998; KEGG R01210; MetaNetX MNXR102173.
- FAD + Isobutyryl-CoA <=> 2-Methylprop-2-enoyl-CoA + FADH2 in the cytosol. R02661, encoded by k141_51_84.
- (S)-3-Methyl-2-oxopentanoate + CoA + NAD+ => 2-Methylbutanoyl-CoA + CO2 + NADH in the cytosol. 2-oxoisovalerate dehydrogenase (acylating; 3-methyl-2-oxopentanoate) (EC 1.2.1.25), encoded by (k141_134_184 and k141_86_278) or (k141_134_184 and k141_98_82) or (k141_86_278 and k141_86_279). Rhea 30907, 30908; MetaNetX MNXR102174.
- 2-Methylbutanoyl-CoA + FAD => Trans-2-Methylbut-2-enoyl-CoA + FADH2 in the cytosol. 2-oxoisovalerate dehydrogenase (acylating; 3-methyl-2-oxopentanoate) (EC 1.3.99.3), encoded by k141_51_84. Rhea 43780, 43781; MetaNetX MNXR95306.
- Trans-2-Methylbut-2-enoyl-CoA + H2O => (S)-3-Hydroxy-2-methylbutyryl-CoA in the cytosol. 2 Methylprop 2 enoyl CoA  2 Methylbut 2 enoyl CoA (EC 4.2.1.17), encoded by k141_139_210 or k141_165_65 or k141_86_203. Rhea 31119, 31120; KEGG R04204; MetaNetX MNXR97894.
- (S)-3-Hydroxy-2-methylbutyryl-CoA + NAD+ <=> 2-Methyl-3-acetoacetyl-CoA + H+ + NADH in the cytosol. 3 hydroxyacyl CoA dehydrogenase  2 Methylacetoacetyl CoA (EC 1.1.1.178, 1.1.1.35), encoded by k141_140_3 or k141_188_16 or k141_26_75. Rhea 13281, 13282; KEGG R04203; MetaNetX MNXR100550.
- 2-Methyl-3-acetoacetyl-CoA + CoA => Acetyl-CoA + Propanoyl-CoA in the cytosol. 2-Methylacetyl-CoA thiolase (EC 2.3.1.16, 2.3.1.9), encoded by k141_139_134 or k141_157_27 or k141_26_74. Rhea 30719, 30720; KEGG R00927; MetaNetX MNXR95195.

Genes: k141_51_84, k141_139_210, k141_165_65, k141_86_203, k141_140_3, k141_188_16, k141_26_75, k141_139_134, k141_157_27, k141_26_74, k141_124_232, k141_26_60, k141_134_184, k141_86_278, k141_98_82, k141_86_279

Subsystem: Valine, leucine and isoleucine degradation